Fatty acid oxidation in Prevotella denticola F0289
Subsystem of AGORA 1.03 Prevotella denticola F0289, a genome-scale metabolic model of Prevotella denticola F0289. It holds 3 reactions and 5 genes.

1. Acetyl Coenzyme A Carboxylase (ACCOAC), EC 6.4.1.2
   Acetyl-CoA + ATP + Bicarbonate -> ADP + proton + Malonyl-CoA + hydrogenphosphate  (cytosol)
   Genes: g.3366.peg.1682

2. Malonyl Coenzyme A-Acp Transacylase (MCOATA), EC 2.3.1.-, 2.3.1.0, 2.3.1.39
   acyl carrier protein + Malonyl-CoA <-> Coenzyme A + Malonyl-[acyl-carrier protein]  (cytosol)
   Genes: g.3366.peg.1997

3. Acetyl Coenzyme A Acp Transacylase (ACOATA), EC 2.3.1.-, 2.3.1.179, 2.3.1.180
   acyl carrier protein + Acetyl-CoA <-> Acetyl-ACP + Coenzyme A  (cytosol)
   Genes: (g.3366.peg.1463) and (g.3366.peg.1284 or g.3366.peg.1988)